Pathway: Biosynthesis of nucleotide sugars - Rhodopseudomonas boonkerdii
KEGG pathway rbk01250
Organism: Rhodopseudomonas boonkerdii (Prokaryotes > Bacteria > Alphaproteobacteria > Rhodopseudomonas)
Projected from a reference pathway through KEGG orthologs, so not all of it need apply to this organism.
Class: Pathway map

[UDP-MurNAc biosynthesis, Fru-6P => UDP-MurNAc (module M00995, complete in this genome)]
1. D-Fructose 6-phosphate => D-Glucosamine 6-phosphate. L-Glutamine + D-Fructose 6-phosphate <=> L-Glutamate + D-Glucosamine 6-phosphate (R00768, EC 2.6.1.16). Catalysed by glutamine---fructose-6-phosphate transaminase (isomerizing): glmS (E0H22_14400).
2. D-Glucosamine 6-phosphate => alpha-D-Glucosamine 1-phosphate. alpha-D-Glucosamine 1-phosphate <=> D-Glucosamine 6-phosphate (R02060, EC 5.4.2.10). Catalysed by phosphoglucosamine mutase: E0H22_07070.
3. alpha-D-Glucosamine 1-phosphate => N-Acetyl-alpha-D-glucosamine 1-phosphate. Acetyl-CoA + alpha-D-Glucosamine 1-phosphate <=> CoA + N-Acetyl-alpha-D-glucosamine 1-phosphate (R05332, EC 2.3.1.157). Catalysed by bifunctional UDP-N-acetylglucosamine pyrophosphorylase / glucosamine-1-phosphate N-acetyltransferase: glmU (E0H22_14405).
4. N-Acetyl-alpha-D-glucosamine 1-phosphate => UDP-N-acetyl-alpha-D-glucosamine. UTP + N-Acetyl-alpha-D-glucosamine 1-phosphate <=> Diphosphate + UDP-N-acetyl-alpha-D-glucosamine (R00416, EC 2.7.7.23). Catalysed by bifunctional UDP-N-acetylglucosamine pyrophosphorylase / glucosamine-1-phosphate N-acetyltransferase: glmU.
5. UDP-N-acetyl-alpha-D-glucosamine => UDP-N-acetyl-3-(1-carboxyvinyl)-D-glucosamine. Phosphoenolpyruvate + UDP-N-acetyl-alpha-D-glucosamine <=> UDP-N-acetyl-3-(1-carboxyvinyl)-D-glucosamine + Orthophosphate (R00660, EC 2.5.1.7). Catalysed by UDP-N-acetylglucosamine 1-carboxyvinyltransferase: murA (E0H22_03590).
6. UDP-N-acetyl-3-(1-carboxyvinyl)-D-glucosamine => UDP-N-acetylmuramate. UDP-N-acetylmuramate + NAD+ <=> UDP-N-acetyl-3-(1-carboxyvinyl)-D-glucosamine + NADH + H+ (R03191, EC 1.3.1.98). Catalysed by UDP-N-acetylmuramate dehydrogenase: murB (E0H22_08720). Alternatively: UDP-N-acetylmuramate + NADP+ <=> UDP-N-acetyl-3-(1-carboxyvinyl)-D-glucosamine + NADPH + H+ (R03192, EC 1.3.1.98). Catalysed by UDP-N-acetylmuramate dehydrogenase: murB.

[dTDP-L-Rha biosynthesis, Glc-1P => dTDP-L-Rha (module M00793, complete in this genome)]
1. D-Glucose 1-phosphate => dTDP-glucose. dTTP + D-Glucose 1-phosphate <=> Diphosphate + dTDP-glucose (R02328, EC 2.7.7.24). Catalysed by glucose-1-phosphate thymidylyltransferase: rfbA (E0H22_09185).
2. dTDP-glucose => dTDP-4-oxo-6-deoxy-D-glucose. dTDP-glucose <=> dTDP-4-oxo-6-deoxy-D-glucose + H2O (R06513, EC 4.2.1.46). Catalysed by dTDP-glucose 4,6-dehydratase: rfbB (E0H22_09200).
3. dTDP-4-oxo-6-deoxy-D-glucose <=> dTDP-4-dehydro-beta-L-rhamnose (R06514, EC 5.1.3.13). Catalysed by dTDP-4-dehydrorhamnose 3,5-epimerase: rfbC (E0H22_09195).
4. dTDP-4-dehydro-beta-L-rhamnose => dTDP-L-rhamnose. dTDP-L-rhamnose + NADP+ <=> dTDP-4-dehydro-beta-L-rhamnose + NADPH + H+ (R02777, EC 1.1.1.133). Catalysed by dTDP-4-dehydrorhamnose reductase: rfbD (E0H22_09190).

[GDP-Man biosynthesis, Fru-6P => GDP-Man (module M01000, complete in this genome)]
1. D-Fructose 6-phosphate <=> D-Mannose 6-phosphate. D-Mannose 6-phosphate <=> D-Fructose 6-phosphate (R00772, EC 5.3.1.8). Catalysed by mannose-1-phosphate guanylyltransferase / mannose-6-phosphate isomerase: E0H22_09520.
2. D-Mannose 6-phosphate <=> D-Mannose 1-phosphate (R01818, EC 5.4.2.8). Catalysed by phosphomannomutase / phosphoglucomutase: E0H22_23015.
3. D-Mannose 1-phosphate => GDP-mannose. GTP + D-Mannose 1-phosphate <=> Diphosphate + GDP-mannose (R00885, EC 2.7.7.13). Catalysed by mannose-1-phosphate guanylyltransferase / mannose-6-phosphate isomerase: E0H22_09520.

[GDP-L-Fuc biosynthesis, GDP-Man => GDP-L-Fuc (module M01016, complete in this genome)]
1. GDP-mannose => GDP-4-dehydro-6-deoxy-D-mannose. GDP-mannose <=> GDP-4-dehydro-6-deoxy-D-mannose + H2O (R00888, EC 4.2.1.47). Catalysed by GDPmannose 4,6-dehydratase: gmd (E0H22_09480).
2. GDP-4-dehydro-6-deoxy-D-mannose => GDP-L-fucose. GDP-L-fucose + NADP+ <=> GDP-4-dehydro-6-deoxy-D-mannose + NADPH + H+ (R05692, EC 1.1.1.271). Catalysed by GDP-L-fucose synthase: E0H22_09475.

[UDP-GlcA/GalA biosynthesis, UDP-Glc => UDP-GlcA => UDP-GalA (module M00999, complete in this genome)]
1. UDP-glucose => UDP-glucuronate. UDP-glucose + H2O + 2 NAD+ <=> UDP-glucuronate + 2 NADH + 2 H+ (R00286, EC 1.1.1.22). Catalysed by UDPglucose 6-dehydrogenase: E0H22_09420, E0H22_19030.
2. UDP-glucuronate <=> UDP-D-galacturonate (R01385, EC 5.1.3.6). Catalysed by UDP-glucuronate 4-epimerase: E0H22_09515.

[ADP-LDmanHep biosynthesis, sedoheptulose-7P => ADP-LDmanHep (module M00064, partly present)]
1. Sedoheptulose 7-phosphate => D-glycero-beta-D-manno-Heptose 7-phosphate. Reaction R05645. No gene is listed for this step.
2. D-glycero-beta-D-manno-Heptose 7-phosphate => D-glycero-beta-D-manno-Heptose 1,7-bisphosphate. ATP + D-glycero-beta-D-manno-Heptose 7-phosphate <=> ADP + D-glycero-beta-D-manno-Heptose 1,7-bisphosphate (R05646, EC 2.7.1.167). Catalysed by D-beta-D-heptose 7-phosphate kinase / D-beta-D-heptose 1-phosphate adenosyltransferase: rfaE1 (E0H22_09500).
3. D-glycero-beta-D-manno-Heptose 1,7-bisphosphate => D-glycero-beta-D-manno-Heptose 1-phosphate. D-glycero-beta-D-manno-Heptose 1,7-bisphosphate + H2O <=> D-glycero-beta-D-manno-Heptose 1-phosphate + Orthophosphate (R05647, EC 3.1.3.82). Catalysed by D-glycero-D-manno-heptose 1,7-bisphosphate phosphatase: E0H22_09485.
4. D-glycero-beta-D-manno-Heptose 1-phosphate => ADP-D-glycero-beta-D-manno-heptose. ATP + D-glycero-beta-D-manno-Heptose 1-phosphate <=> Diphosphate + ADP-D-glycero-beta-D-manno-heptose (R05644, EC 2.7.7.70). Catalysed by D-beta-D-heptose 7-phosphate kinase / D-beta-D-heptose 1-phosphate adenosyltransferase: rfaE1.
5. ADP-D-glycero-beta-D-manno-heptose <=> ADP-L-glycero-beta-D-manno-heptose (R05176, EC 5.1.3.20). Catalysed by ADP-L-glycero-D-manno-heptose 6-epimerase: rfaD (E0H22_09495).

[CMP-KDO biosynthesis, ribulose-5P => CMP-KDO (module M00063, partly present)]
1. D-Ribulose 5-phosphate => D-Arabinose 5-phosphate. D-Arabinose 5-phosphate <=> D-Ribulose 5-phosphate (R01530, EC 5.3.1.13). Catalysed by arabinose-5-phosphate isomerase: E0H22_05655.
2. D-Arabinose 5-phosphate => 3-Deoxy-D-manno-octulosonate 8-phosphate. 3-Deoxy-D-manno-octulosonate 8-phosphate + Orthophosphate <=> Phosphoenolpyruvate + D-Arabinose 5-phosphate + H2O (R03254, EC 2.5.1.55). Catalysed by 2-dehydro-3-deoxyphosphooctonate aldolase (KDO 8-P synthase): E0H22_13040.
3. 3-Deoxy-D-manno-octulosonate 8-phosphate => 3-Deoxy-D-manno-octulosonate. Reaction R03350. No gene is listed for this step.
4. 3-Deoxy-D-manno-octulosonate => CMP-3-deoxy-D-manno-octulosonate. CTP + 3-Deoxy-D-manno-octulosonate <=> Diphosphate + CMP-3-deoxy-D-manno-octulosonate (R03351, EC 2.7.7.38). Catalysed by 3-deoxy-manno-octulosonate cytidylyltransferase (CMP-KDO synthetase): E0H22_21455.

[UDP-MurNAc biosynthesis, anhMurNAc => UDP-MurNAc (module M00996, partly present)]
1. 1,6-Anhydro-N-acetyl-beta-muramate => N-Acetylmuramic acid 6-phosphate. ATP + 1,6-Anhydro-N-acetyl-beta-muramate + H2O <=> ADP + N-Acetylmuramic acid 6-phosphate (R12755, EC 2.7.1.170). Catalysed by anhydro-N-acetylmuramic acid kinase: E0H22_15015.
2. N-Acetylmuramic acid 6-phosphate => N-Acetylmuramate. Reaction R11785. No gene is listed for this step.
3. N-Acetylmuramate => N-Acetylmuramic acid alpha-1-phosphate. N-Acetylmuramate + ATP <=> N-Acetylmuramic acid alpha-1-phosphate + ADP (R11024, EC 2.7.1.221). Catalysed by N-acetylmuramate 1-kinase: tsaE (E0H22_01890).
4. N-Acetylmuramic acid alpha-1-phosphate => UDP-N-acetylmuramate. N-Acetylmuramic acid alpha-1-phosphate + UTP <=> UDP-N-acetylmuramate + Diphosphate (R11025, EC 2.7.7.99). Catalysed by N-acetyl-alpha-D-muramate 1-phosphate uridylyltransferase: E0H22_01880.

[UDP-Glc biosynthesis, Glc => UDP-Glc (module M00549, partly present)]
1. alpha-D-Glucose => alpha-D-Glucose 6-phosphate. Reaction R01786 or R02189. No gene is listed for this step.
2. alpha-D-Glucose 6-phosphate => D-Glucose 1-phosphate. D-Glucose 1-phosphate <=> alpha-D-Glucose 6-phosphate (R00959, EC 5.4.2.2). Catalysed by phosphoglucomutase: E0H22_19605; phosphomannomutase / phosphoglucomutase: E0H22_23015.
3. D-Glucose 1-phosphate => UDP-glucose. UTP + D-Glucose 1-phosphate <=> Diphosphate + UDP-glucose (R00289, EC 2.7.7.9). Catalysed by UTP--glucose-1-phosphate uridylyltransferase: E0H22_05675.

[Further reactions]
- D-glycero-alpha-D-manno-Heptose 1,7-bisphosphate => D-glycero-alpha-D-manno-Heptose 1-phosphate. D-glycero-alpha-D-manno-Heptose 1,7-bisphosphate + H2O <=> D-glycero-alpha-D-manno-Heptose 1-phosphate + Orthophosphate (R09771, EC 3.1.3.83). Catalysed by D-glycero-D-manno-heptose 1,7-bisphosphate phosphatase: E0H22_09485.
- UDP-glucose <=> UDP-alpha-D-galactose (R00291, EC 5.1.3.2). Catalysed by UDP-glucose 4-epimerase: galE (E0H22_09465), galE (E0H22_09535), E0H22_14790, E0H22_22805.
- alpha-D-Glucose 6-phosphate <=> D-Fructose 6-phosphate (R13199, EC 5.3.1.9). Catalysed by transaldolase / glucose-6-phosphate isomerase: E0H22_08135.
- N-Acetyl-D-glucosamine => N-Acetyl-alpha-D-glucosamine 1-phosphate. N-Acetyl-D-glucosamine + ATP <=> N-Acetyl-alpha-D-glucosamine 1-phosphate + ADP (R08968, EC 2.7.1.162, 2.7.1.-). Catalysed by N-acetylmuramate 1-kinase: tsaE.

[Modules complete in this genome]
- dTDP-L-Rha biosynthesis, Glc-1P => dTDP-L-Rha (M00793)
- UDP-GlcNAc biosynthesis, prokaryotes, Fru-6P => UDP-GlcNAc (M00909)
- UDP-MurNAc biosynthesis, Fru-6P => UDP-MurNAc (M00995)
- GDP-L-Fuc biosynthesis, GDP-Man => GDP-L-Fuc (M01016)
- UDP-GlcA/GalA biosynthesis, UDP-Glc => UDP-GlcA => UDP-GalA (M00999)
- GDP-Man biosynthesis, Fru-6P => GDP-Man (M01000)
